# Glycerolipid metabolism - Psychrobacter sp. KFRI-CH2-11
KEGG pathway psyk00561
Organism: Psychrobacter sp. KFRI-CH2-11 (Prokaryotes > Bacteria > other Gammaproteobacteria > Psychrobacter)
Derived from the reference map by orthology, which does not show that the pathway is active here.
Class: Metabolism > Lipid metabolism

Acylglycerol degradation (module M00098, partly present):
1) Triacylglycerol => 1,2-Diacyl-sn-glycerol. Triacylglycerol + H2O <=> 1,2-Diacyl-sn-glycerol + Fatty acid (R02250, EC 3.1.1.3). Catalysed by triacylglycerol lipase: AADH33_10510.
2) 1,2-Diacyl-sn-glycerol => 1-Acylglycerol. 1,2-Diacyl-sn-glycerol + H2O <=> 1-Acylglycerol + Fatty acid (R02687, EC 3.1.1.3). Catalysed by triacylglycerol lipase: AADH33_10510.
3) 1-Acylglycerol => Glycerol. Reaction R01351. No gene is listed for this step.

Further reactions:
- sn-Glycerol 3-phosphate => 1-Acyl-sn-glycerol 3-phosphate. sn-Glycerol 3-phosphate + Acyl-CoA <=> 1-Acyl-sn-glycerol 3-phosphate + CoA (R00851, EC 2.3.1.15). Catalysed by glycerol-3-phosphate O-acyltransferase: plsB (AADH33_12145).
- 1,2-Diacyl-sn-glycerol => Triacylglycerol. Triacylglycerol + CoA <=> 1,2-Diacyl-sn-glycerol + Acyl-CoA (R02251, EC 2.3.1.20). Catalysed by wax synthase / diacylglycerol O-acyltransferase: AADH33_11585.
- Glycerol => sn-Glycerol 3-phosphate. ATP + Glycerol <=> ADP + sn-Glycerol 3-phosphate (R00847, EC 2.7.1.30). Catalysed by glycerol kinase: AADH33_05390.
- D-Glyceraldehyde <=> D-Glycerate. D-Glyceraldehyde + NAD+ + H2O <=> D-Glycerate + NADH + H+ (R01752, EC 1.2.1.3). Catalysed by aldehyde dehydrogenase (NAD+): AADH33_07760.
